Phosphonate and phosphinate metabolism in Puniceispirillum marinum (strain IMCC1322)
Subsystem of Path2Models BMID000000140445, a genome-scale metabolic model of Puniceispirillum marinum (strain IMCC1322). It holds 3 reactions and 3 genes.
The model assigns no subsystems; reactions are grouped by the KEGG pathway of their KEGG reaction, so a group may be only a fragment of its pathway. Arrows are two-way because the pipeline did not curate directions.

1. acetyl-CoA:demethylphosphinothricin N-acetyltransferase (MNXR18463_i), EC 2.3.1.-
   H(+) + CoA + N-acetyl demethylphosphinothricin <-> acetyl-CoA(4-) + demethyl-phosphinothricin  (intracellular)
   Genes: SAR116_0455
   KEGG R08871

2. alpha-D-Ribose-1,2-cyclic-phosphate-5-phosphate + H2O <=> D-Ribose 1,5-bisphosphate (R10205_i), EC 3.1.4.55
   kegg_C20440 + H2O <-> alpha-D-ribose 1,5-bisphosphate  (intracellular)
   Genes: SAR116_0360
   KEGG R10205

3. 3-phosphonopyruvate carboxy-lyase (MNXR57226_i), EC 4.1.1.82
   H(+) + CO(2) + phosphonoacetaldehyde <-> 2 H(+) + 3-phosphonatopyruvate  (intracellular)
   Genes: MetaCyc_GI1I_343_MONOMER
   KEGG R04053